A KEGG organism pathway
Organism: Sphingomonas sp. LK11 (Prokaryotes > Bacteria > Alphaproteobacteria > Sphingomonas)
Genes are placed on KEGG's reference pathway by orthology. The organism may not use every step.

Reaction sequence 1
Step 1: beta-D-Glucose 6-phosphate => D-Glucono-1,5-lactone 6-phosphate. beta-D-Glucose 6-phosphate + NADP+ <=> D-Glucono-1,5-lactone 6-phosphate + NADPH + H+ (R02736, EC 1.1.1.363, 1.1.1.49). Catalysed by glucose-6-phosphate 1-dehydrogenase: AV944_12230. Alternatively: beta-D-Glucose 6-phosphate + NAD+ <=> D-Glucono-1,5-lactone 6-phosphate + NADH + H+ (R10907, EC 1.1.1.363). Catalysed by glucose-6-phosphate 1-dehydrogenase: AV944_12230.
Step 2: D-Glucono-1,5-lactone 6-phosphate => 6-Phospho-D-gluconate. D-Glucono-1,5-lactone 6-phosphate + H2O <=> 6-Phospho-D-gluconate (R02035, EC 3.1.1.31). Catalysed by 6-phosphogluconolactonase: AV944_12235; 6-phosphogluconolactonase: AV944_16670.
Step 3: 6-Phospho-D-gluconate => D-Ribulose 5-phosphate. 6-Phospho-D-gluconate + NADP+ <=> D-Ribulose 5-phosphate + CO2 + NADPH + H+ (R01528, EC 1.1.1.44). Catalysed by 6-phosphogluconate dehydrogenase: AV944_14840. Alternatively: 6-Phospho-D-gluconate + NAD+ <=> D-Ribulose 5-phosphate + CO2 + NADH + H+ (R10221, EC 1.1.1.343). Catalysed by 6-phosphogluconate dehydrogenase: AV944_14840.
Step 4: D-Ribulose 5-phosphate <=> D-Xylulose 5-phosphate (R01529, EC 5.1.3.1). Catalysed by ribulose-phosphate 3-epimerase: AV944_02680.
Step 5: From the product of step 3: D-Ribulose 5-phosphate <=> D-Ribose 5-phosphate. D-Ribose 5-phosphate <=> D-Ribulose 5-phosphate (R01056, EC 5.3.1.6). Catalysed by ribose 5-phosphate isomerase A: AV944_14855; ribose 5-phosphate isomerase B: AV944_03995.
Step 6: D-Ribose 5-phosphate + D-Xylulose 5-phosphate <=> Sedoheptulose 7-phosphate + D-Glyceraldehyde 3-phosphate. Sedoheptulose 7-phosphate + D-Glyceraldehyde 3-phosphate <=> D-Ribose 5-phosphate + D-Xylulose 5-phosphate (R01641, EC 2.2.1.1). Catalysed by transketolase: AV944_14850.
Step 7: Sedoheptulose 7-phosphate + D-Glyceraldehyde 3-phosphate <=> D-Erythrose 4-phosphate + D-Fructose 6-phosphate (R08575, EC 2.2.1.2). Catalysed by transaldolase: AV944_14845.
Step 8: D-Erythrose 4-phosphate + D-Xylulose 5-phosphate <=> D-Fructose 6-phosphate + D-Glyceraldehyde 3-phosphate. D-Fructose 6-phosphate + D-Glyceraldehyde 3-phosphate <=> D-Erythrose 4-phosphate + D-Xylulose 5-phosphate (R01067, EC 2.2.1.1). Catalysed by transketolase: AV944_14850.
Step 9: D-Fructose 6-phosphate <=> alpha-D-Glucose 6-phosphate. alpha-D-Glucose 6-phosphate <=> D-Fructose 6-phosphate (R13199, EC 5.3.1.9). Catalysed by glucose-6-phosphate isomerase: AV944_15965.
Step 10: alpha-D-Glucose 6-phosphate <=> beta-D-Glucose 6-phosphate (R02739, EC 5.3.1.9). Catalysed by glucose-6-phosphate isomerase: AV944_15965.

Reaction sequence 2
Step 1: beta-D-Glucose 6-phosphate => D-Glucono-1,5-lactone 6-phosphate. Reaction R02736 (AV944_12230), as in step 1 of reaction sequence 1.
Step 2: D-Glucono-1,5-lactone 6-phosphate => 6-Phospho-D-gluconate. Reaction R02035 (AV944_12235, AV944_16670), as in step 2 of reaction sequence 1.
Step 3: 6-Phospho-D-gluconate => 2-Dehydro-3-deoxy-6-phospho-D-gluconate. 6-Phospho-D-gluconate <=> 2-Dehydro-3-deoxy-6-phospho-D-gluconate + H2O (R02036, EC 4.2.1.12). Catalysed by phosphogluconate dehydratase: AV944_12240.
Step 4: 2-Dehydro-3-deoxy-6-phospho-D-gluconate <=> D-Glyceraldehyde 3-phosphate + Pyruvate (R05605, EC 4.1.2.14). Catalysed by 2-dehydro-3-deoxyphosphogluconate aldolase / (4S)-4-hydroxy-2-oxoglutarate aldolase: AV944_12250.

Further reactions
- D-Fructose 1,6-bisphosphate <=> D-Glyceraldehyde 3-phosphate. D-Fructose 1,6-bisphosphate <=> Glycerone phosphate + D-Glyceraldehyde 3-phosphate (R01068, EC 4.1.2.13). Catalysed by fructose-bisphosphate aldolase, class I: AV944_12970.
- D-Ribose 5-phosphate <=> 5-Phospho-alpha-D-ribose 1-diphosphate. ATP + D-Ribose 5-phosphate <=> AMP + 5-Phospho-alpha-D-ribose 1-diphosphate (R01049, EC 2.7.6.1). Catalysed by ribose-phosphate pyrophosphokinase: AV944_02090.
- 2-Dehydro-3-deoxy-D-gluconate => 2-Dehydro-3-deoxy-6-phospho-D-gluconate. ATP + 2-Dehydro-3-deoxy-D-gluconate <=> ADP + 2-Dehydro-3-deoxy-6-phospho-D-gluconate (R01541, EC 2.7.1.45). Catalysed by 2-dehydro-3-deoxygluconokinase: AV944_00145.
- D-Fructose 1,6-bisphosphate => D-Fructose 6-phosphate. D-Fructose 1,6-bisphosphate + H2O <=> D-Fructose 6-phosphate + Orthophosphate (R00762, EC 3.1.3.11). Catalysed by fructose-1,6-bisphosphatase I: AV944_06200; fructose-1,6-bisphosphatase II / sedoheptulose-1,7-bisphosphatase: glpX (AV944_04565).
- alpha-D-Glucose 6-phosphate <=> beta-D-Fructose 6-phosphate (R02740, EC 5.3.1.9). Catalysed by glucose-6-phosphate isomerase: AV944_15965.
- D-Gluconic acid => 6-Phospho-D-gluconate. ATP + D-Gluconic acid <=> ADP + 6-Phospho-D-gluconate (R01737, EC 2.7.1.12). Catalysed by gluconokinase: AV944_10165.
- D-Glucono-1,5-lactone => D-Gluconic acid. D-Glucono-1,5-lactone + H2O <=> D-Gluconic acid (R01519, EC 3.1.1.17). Catalysed by gluconolactonase: AV944_06325.
- alpha-D-Ribose 1-phosphate <=> D-Ribose 5-phosphate (R01057, EC 5.4.2.2). Catalysed by phosphoglucomutase: AV944_17260.
- beta-D-Glucose <=> D-Glucono-1,5-lactone. beta-D-Glucose + NAD+ <=> D-Glucono-1,5-lactone + NADH + H+ (R01520, EC 1.1.1.47). Catalysed by glucose 1-dehydrogenase: AV944_07070.
- beta-D-Glucose <=> D-Glucono-1,5-lactone. beta-D-Glucose + NADP+ <=> D-Glucono-1,5-lactone + NADPH + H+ (R01521, EC 1.1.1.47). Catalysed by glucose 1-dehydrogenase: AV944_07070.

Name of this pathway: Pentose phosphate pathway - Sphingomonas sp. LK11
KEGG pathway splk00030
Class: Metabolism > Carbohydrate metabolism

Modules complete in this genome
- Glucuronate degradation, glucuronate => pyruvate + glyceraldehyde-3P (M00061)
- Pentose phosphate pathway (Pentose phosphate cycle) (M00004)
- PRPP biosynthesis, ribose-5P => PRPP (M00005)
- Pentose phosphate pathway, oxidative phase, glucose-6P => ribulose-5P (M00006)
- Pentose phosphate pathway, non-oxidative phase, fructose-6P => ribose-5P (M00007)
- Entner-Doudoroff pathway, glucose-6P => glyceraldehyde-3P + pyruvate (M00008)
- Galacturonate degradation, bacteria, galacturonate => pyruvate + glyceraldehyde-3P (M00631)
